One subsystem of MEintmetabat1363Balanced (celawson87/reverseEcology), a genome-scale metabolic model of an organism or community that the file does not name: 19 reactions and 2 genes.

1. Dipeptide transport via ABC system (met-ala), EC 3.A.1.5.-
   ATP [cytoplasm] + H2O [cytoplasm] + met-L-ala-L [extracellular] → ADP [cytoplasm] + H+ [cytoplasm] + met-L-ala-L [cytoplasm] + Phosphate [cytoplasm]
   Genes: kb|g.236098.CDS.510 or kb|g.236098.CDS.513

2. Dipeptide transport via ABC system (ala-leu), EC 3.6.3.23, 3.A.1.5.-
   ATP [cytoplasm] + H2O [cytoplasm] + Ala-Leu [extracellular] → ADP [cytoplasm] + H+ [cytoplasm] + Phosphate [cytoplasm] + Ala-Leu [cytoplasm]
   Genes: kb|g.236098.CDS.510 or kb|g.236098.CDS.513

3. Gly-Cys ABC transporters, EC 3.A.1.5.-
   ATP [cytoplasm] + H2O [cytoplasm] + Gly-Cys [extracellular] → ADP [cytoplasm] + H+ [cytoplasm] + Phosphate [cytoplasm] + Gly-Cys [cytoplasm]
   Genes: kb|g.236098.CDS.510 or kb|g.236098.CDS.513

4. Gly-Try ABC transporters, EC 3.A.1.5.-
   ATP [cytoplasm] + H2O [cytoplasm] + Gly-Tyr [extracellular] → ADP [cytoplasm] + H+ [cytoplasm] + Phosphate [cytoplasm] + Gly-Tyr [cytoplasm]
   Genes: kb|g.236098.CDS.510 or kb|g.236098.CDS.513

5. Dipeptide transport via ABC system (cgly), EC 3.6.3.23, 3.A.1.5.-
   ATP [cytoplasm] + H2O [cytoplasm] + Cys-Gly [extracellular] → ADP [cytoplasm] + H+ [cytoplasm] + Phosphate [cytoplasm] + Cys-Gly [cytoplasm]
   Genes: kb|g.236098.CDS.510 or kb|g.236098.CDS.513

6. Dipeptide transport via ABC system (ala-glu), EC 3.A.1.5.-
   ATP [cytoplasm] + H2O [cytoplasm] + ala-L-glu-L [extracellular] → ADP [cytoplasm] + H+ [cytoplasm] + Phosphate [cytoplasm] + ala-L-glu-L [cytoplasm]
   Genes: kb|g.236098.CDS.510 or kb|g.236098.CDS.513

7. Dipeptide transport via ABC system (gly-asp), EC 3.6.3.23
   ATP [cytoplasm] + H2O [cytoplasm] + gly-asp-L [extracellular] → ADP [cytoplasm] + H+ [cytoplasm] + Phosphate [cytoplasm] + gly-asp-L [cytoplasm]
   Genes: kb|g.236098.CDS.510 or kb|g.236098.CDS.513

8. Dipeptide transport via ABC system (ala-his), EC 3.6.3.23, 3.A.1.5.-
   ATP [cytoplasm] + H2O [cytoplasm] + Ala-His [extracellular] → ADP [cytoplasm] + H+ [cytoplasm] + Phosphate [cytoplasm] + Ala-His [cytoplasm]
   Genes: kb|g.236098.CDS.510 or kb|g.236098.CDS.513

9. Gly-Leu ABC transporters, EC 3.A.1.5.-
   ATP [cytoplasm] + H2O [cytoplasm] + Gly-Leu [extracellular] → ADP [cytoplasm] + H+ [cytoplasm] + Phosphate [cytoplasm] + Gly-Leu [cytoplasm]
   Genes: kb|g.236098.CDS.510 or kb|g.236098.CDS.513

10. Dipeptide transport via ABC system (ala-asp), EC 3.6.3.23, 3.A.1.5.-
   ATP [cytoplasm] + H2O [cytoplasm] + ala-L-asp-L [extracellular] → ADP [cytoplasm] + H+ [cytoplasm] + Phosphate [cytoplasm] + ala-L-asp-L [cytoplasm]
   Genes: kb|g.236098.CDS.510 or kb|g.236098.CDS.513

11. Dipeptide transport via ABC system (ala-gln), EC 3.6.3.23, 3.A.1.5.-
   ATP [cytoplasm] + H2O [cytoplasm] + Ala-Gln [extracellular] → ADP [cytoplasm] + H+ [cytoplasm] + Phosphate [cytoplasm] + Ala-Gln [cytoplasm]
   Genes: kb|g.236098.CDS.510 or kb|g.236098.CDS.513

12. Dipeptide transport via ABC system (gly-glu)
   ATP [cytoplasm] + H2O [cytoplasm] + gly-glu-L [extracellular] → ADP [cytoplasm] + H+ [cytoplasm] + Phosphate [cytoplasm] + gly-glu-L [cytoplasm]
   Genes: kb|g.236098.CDS.510 or kb|g.236098.CDS.513

13. Dipeptide transport via ABC system (gly-gln), EC 3.6.3.23, 3.A.1.5.-
   ATP [cytoplasm] + H2O [cytoplasm] + Gly-Gln [extracellular] → ADP [cytoplasm] + H+ [cytoplasm] + Phosphate [cytoplasm] + Gly-Gln [cytoplasm]
   Genes: kb|g.236098.CDS.510 or kb|g.236098.CDS.513

14. Dipeptide transport via ABC system (gly-asn), EC 3.A.1.5.-
   ATP [cytoplasm] + H2O [cytoplasm] + gly-asn-L [extracellular] → ADP [cytoplasm] + H+ [cytoplasm] + Phosphate [cytoplasm] + gly-asn-L [cytoplasm]
   Genes: kb|g.236098.CDS.510 or kb|g.236098.CDS.513

15. Dipeptide transport via ABC system (ala-gly), EC 3.6.3.23, 3.A.1.5.-
   ATP [cytoplasm] + H2O [cytoplasm] + L-alanylglycine [extracellular] → ADP [cytoplasm] + H+ [cytoplasm] + Phosphate [cytoplasm] + L-alanylglycine [cytoplasm]
   Genes: kb|g.236098.CDS.510 or kb|g.236098.CDS.513

16. Dipeptide transport via ABC system (gly-met), EC 3.6.3.23, 3.A.1.5.-
   ATP [cytoplasm] + H2O [cytoplasm] + Gly-Met [extracellular] → ADP [cytoplasm] + H+ [cytoplasm] + Phosphate [cytoplasm] + Gly-Met [cytoplasm]
   Genes: kb|g.236098.CDS.510 or kb|g.236098.CDS.513

17. Gly-Phe ABC transporters, EC 3.A.1.5.-
   ATP [cytoplasm] + H2O [cytoplasm] + Gly-Phe [extracellular] → ADP [cytoplasm] + H+ [cytoplasm] + Phosphate [cytoplasm] + Gly-Phe [cytoplasm]
   Genes: kb|g.236098.CDS.510 or kb|g.236098.CDS.513

18. Dipeptide transport via ABC system (ala-thr), EC 3.A.1.5.-
   ATP [cytoplasm] + H2O [cytoplasm] + ala-L-Thr-L [extracellular] → ADP [cytoplasm] + H+ [cytoplasm] + ala-L-Thr-L [cytoplasm] + Phosphate [cytoplasm]
   Genes: kb|g.236098.CDS.510 or kb|g.236098.CDS.513

19. Dipeptide transport via ABC system (gly-pro-L), EC 3.A.1.5.-
   ATP [cytoplasm] + H2O [cytoplasm] + gly-pro-L [extracellular] → ADP [cytoplasm] + H+ [cytoplasm] + Phosphate [cytoplasm] + gly-pro-L [cytoplasm]
   Genes: kb|g.236098.CDS.510 or kb|g.236098.CDS.513

Genes: kb|g.236098.CDS.510, kb|g.236098.CDS.513

Subsystem: ABC transporter dipeptide (TC 3.A.1.5.2)